UDP-alpha-D-glucose biosynthesis I in an organism or community that the file does not name
Subsystem of SRR22360839_bin.5 (ParkinsonLab/Chicken_microbiome), a genome-scale metabolic model of an organism or community that the file does not name. It holds 3 reactions and 2 genes.

1. UTP:alpha-D-glucose-1-phosphate uridylyltransferase (rxn00213_c0), EC 2.7.7.64, 2.7.7.9
   UTP + Glucose-1-phosphate ⇌ PPi + UDP-glucose  (cytosol)
   Genes: k141_74876_8823_9629

2. D-Ribose 1,5-phosphomutase (rxn00778_c0), EC 5.4.2.7, 2.7.5.6
   Ribose 1-phosphate ⇌ ribose-5-phosphate  (cytosol)
   Genes: k141_114079_4290_5435

3. D-Ribose 1,5-phosphomutase (rxn15115_c0), EC 5.4.2.7, 2.7.5.6
   Ribose 1-phosphate ⇌ alpha-D-Ribose 5-phosphate  (cytosol)
   Genes: k141_114079_4290_5435

Genes: k141_74876_8823_9629, k141_114079_4290_5435